One subsystem of EMBL GEMs Spiroplasma culicicola AES 1, a genome-scale metabolic model of Spiroplasma culicicola AES 1: 5 reactions and 4 genes.
The model file names no subsystems; reactions are grouped by the subsystem or pathway that their identifiers have in BiGG, VMH, KEGG or MetaCyc, so a group may be only a fragment of its pathway.

1. Calcium transport via ABC system, EC 3.6.3.8
   ATP [cytosol] + H2O [cytosol] + Calcium [extracellular space] → ADP [cytosol] + Calcium [cytosol] + H+ [cytosol] + Phosphate [cytosol]
   Genes: WP_025363181.1

2. Cytochrome oxidase bo3 (ubiquinol-8: 4 protons) (periplasm)
   4 H+ [cytosol] + 0.5 O2 [cytosol] + Ubiquinol-8 [cytosol] → H2O [cytosol] + Ubiquinone-8 [cytosol] + 4 H+ [periplasm]

3. NADH dehydrogenase (ubiquinone-8 & 3 protons) (periplasm), EC 1.6.5.3
   4 H+ [cytosol] + NADH [cytosol] + Ubiquinone-8 [cytosol] → NAD+ [cytosol] + Ubiquinol-8 [cytosol] + 3 H+ [periplasm]

4. Succinate dehyrdogenase
   FADH2 + Ubiquinone-8 → FAD + Ubiquinol-8  (cytosol)

5. Thioredoxin reductase (NADPH), EC 1.8.1.9
   H+ + NADPH + Oxidized thioredoxin → NADP+ + Reduced thioredoxin  (cytosol)
   Genes: WP_025362667.1 or WP_025362733.1 or WP_025362784.1

Genes: WP_025363181.1, WP_025362667.1, WP_025362733.1, WP_025362784.1

Subsystem: Oxidative Phosphorylation